Starch and sucrose metabolism in Lactobacillus johnsonii
Subsystem of Lactobacillus johnsonii strain An197 (Tjmoutinho/Lactobacillus), a genome-scale metabolic model of Lactobacillus johnsonii. It holds 8 reactions and 7 genes.
The model file names no subsystems; reactions are grouped by the subsystem or pathway that their identifiers have in BiGG, VMH, KEGG or MetaCyc, so a group may be only a fragment of its pathway.

1. alpha,alpha-Trehalose:orthophosphate beta-D-glucosyltransferase (rxn01966_c), EC 2.4.1.64
   Phosphate + TRHL <-> D-Glucose + beta-D-Glucose 1-phosphate  (cytosol)
   Genes: 33959_._305_._peg_._1536

2. Maltose:phosphate 1-beta-D-glucosyltransferase (rxn01132_c), EC 2.4.1.8
   Phosphate + Maltose <-> D-Glucose + beta-D-Glucose 1-phosphate  (cytosol)
   Genes: 33959_._305_._peg_._1536

3. Maltodextrin glucosidase (maltotriose) (rxn05746_c), EC 2.4.1.8, 3.2.1.20
   H2O + Amylotriose <-> D-Glucose + Maltose  (cytosol)
   Genes: 33959_._305_._peg_._1538

4. maltose glucohydrolase (rxn00022_c), EC 3.2.1.20
   H2O + Maltose -> 2 D-Glucose  (cytosol)
   Genes: 33959_._305_._peg_._1538 or 33959_._305_._peg_._386 or 33959_._305_._peg_._1513

5. beta-D-Glucose 1-phosphate 1,6-phosphomutase (rxn01967_c), EC 5.4.2.6
   beta-D-Glucose 1-phosphate <-> beta-D-Glucose 6-phosphate  (cytosol)
   Genes: 33959_._305_._peg_._1535 or 33959_._305_._peg_._1535

6. cellobiose glucohydrolase (rxn00020_c), EC 3.2.1.21
   H2O + CELB -> 2 beta-D-Glucose  (cytosol)
   Genes: 33959_._305_._peg_._1556

7. 3-phospho-D-glyceroyl-phosphate:alpha-D-glucose-1-phosphate 6-phosphotransferase (rxn01215_c), EC 2.7.1.106
   H+ + Glucose-1-phosphate + 1,3-Bisphospho-D-glycerate <-> 3-Phosphoglycerate + alpha-D-glucose-1,6-biphosphate  (cytosol)
   Genes: 33959_._305_._peg_._678

8. cellobiose glucohydrolase (rxn00222_c), EC 3.2.1.21, 3.2.1.74
   H2O + CELB -> 2 D-Glucose  (cytosol)
   Genes: 33959_._305_._peg_._1556